Pathway: Sphingolipid metabolism - Dolichospermum sp. DL01
KEGG pathway doc00600
Organism: Dolichospermum sp. DL01 (Prokaryotes > Bacteria > Cyanobacteriota > Dolichospermum)
Genes are placed on KEGG's reference pathway by orthology. The organism may not use every step.
Only part of this genome's gene assignments is listed here.
Class: Metabolism > Lipid metabolism

Reactions:
- N-Acylsphingosine => Glucosylceramide. UDP-glucose + N-Acylsphingosine <=> UDP + Glucosylceramide (R01497, EC 2.4.1.80). Catalysed by ceramide glucosyltransferase: HEQ26_14625.
